One subsystem of Path2Models BMID000000142751, a genome-scale metabolic model of Bacillus subtilis subsp. subtilis str. BSP1: 14 reactions and 10 genes.
The model assigns no subsystems; reactions are grouped by the KEGG pathway of their KEGG reaction, so a group may be only a fragment of its pathway. Arrows are two-way because the pipeline did not curate directions.

reaction | equation | compartment | EC | gene rule | PMID
L-aspartate:oxygen oxidoreductase | H(+) + hydrogen peroxide + Iminoaspartate ⇌ dioxygen + L-aspartate(1-) | intracellular | 1.4.3.16 | A7A1_0428 | -
L-aspartate:NADP+ oxidoreductase (deaminating) | H(+) + H(+) + Iminoaspartate + NADPH ⇌ L-aspartate(1-) + NADP(+) | intracellular | 1.4.1.21 | A7A1_0428 | -
L-aspartate:NAD+ oxidoreductase (deaminating) | H(+) + H(+) + NADH(2-) + Iminoaspartate ⇌ L-aspartate(1-) + NAD(+) | intracellular | 1.4.1.21 | A7A1_0428 | -
deamido-NAD+:ammonia ligase (AMP-forming) | H(+) + diphosphate(3-) + AMP + NAD(+) ⇌ NH4(+) + ATP + deamido-NAD(2-) | intracellular | 6.3.1.5, 6.3.5.1 | A7A1_1885 | -
ATP:nicotinamide-nucleotide adenylyltransferase | H(+) + nicotinate beta-D-ribonucleotide + ATP ⇌ diphosphate(3-) + deamido-NAD(2-) | intracellular | 2.7.7.1, 2.7.7.18 | A7A1_0865 | -
Deamido-NAD+:L-glutamine amido-ligase (AMP-forming) | H2O + ATP + deamido-NAD(2-) + L-glutamine zwitterion ⇌ H(+) + diphosphate(3-) + AMP + NAD(+) + L-glutamate | intracellular | 6.3.1.5, 6.3.5.1 | A7A1_1885 | -
ATP:nicotinamide-nucleotide adenylyltransferase | H(+) + ATP + beta-nicotinamide D-ribonucleotide ⇌ diphosphate(3-) + NAD(+) | intracellular | 2.7.7.1, 2.7.7.18 | A7A1_0865 | -
ATP:NAD+ 2'-phosphotransferase | H(+) + NADP(+) + ADP ⇌ ATP + NAD(+) | intracellular | 2.7.1.23 | A7A1_0726 or A7A1_0978 | -
NADPH:NAD+ oxidoreductase | NADPH + NAD(+) ⇌ NADH(2-) + NADP(+) | intracellular | 1.6.1.1, 1.6.1.2 | A7A1_0726 or A7A1_0978 | -
Nicotinate-nucleotide:pyrophosphate phosphoribosyltransferase (carboxylating) | 2 H(+) + 5-phosphoribosyl diphosphate + quinolinate(2-) ⇌ diphosphate(3-) + CO(2) + nicotinate beta-D-ribonucleotide | intracellular | 2.4.2.19 | A7A1_0427 | -
Nicotinate D-ribonucleotide:diphosphate phosphoribosyltransferase | H(+) + nicotinate + 5-phosphoribosyl diphosphate ⇌ diphosphate(3-) + nicotinate beta-D-ribonucleotide | intracellular | 2.4.2.11 | A7A1_2287 | -
glycerone phosphate:iminosuccinate alkyltransferase (cyclizing) | Iminoaspartate + glycerone phosphate ⇌ 2 H2O + quinolinate(2-) + phosphate | intracellular | 2.5.1.72 | A7A1_0426 | -
Nicotinate D-ribonucleoside:orthophosphate ribosyltransferase | H(+) + nicotinate + alpha-D-ribose 1-phosphate(2-) ⇌ beta-D-ribosylnicotinate + phosphate | intracellular | 2.4.2.1 | A7A1_2834 or A7A1_3043 | -
N-Ribosylnicotinamide:orthophosphate ribosyltransferase | H(+) + nicotinamide + alpha-D-ribose 1-phosphate(2-) ⇌ beta-nicotinamide D-riboside + phosphate | intracellular | 2.4.2.1 | A7A1_2834 or A7A1_3043 | -

Subsystem: Nicotinate and nicotinamide metabolism